YT_bin_39_pep (JianfengLiu1/Biohydrogen_GEMs_iMeta): Citric Acid Cycle
Organism: an organism or community that the file does not name
14 reactions and 15 genes.
The model file names no subsystems; reactions are grouped by the subsystem or pathway that their identifiers have in BiGG, VMH, KEGG or MetaCyc, so a group may be only a fragment of its pathway.

1. Oxoglutarate dehydrogenase (dihydrolipoamide S-succinyltransferase) (AKGDb), EC 2.3.1.61
   CoA + S Succinyldihydrolipoamide -> Dihydrolipoamide + Succinyl-CoA  (cytosol)
   Genes: YT_bin_39_GM001263
   MetaNetX MNXR95656

2. Succinyl-CoA synthetase (ADP-forming) (SUCOAS), EC 6.2.1.5
   ATP + CoA + Succinate <-> ADP + Phosphate + Succinyl-CoA  (cytosol)
   Genes: YT_bin_39_GM001261 or (YT_bin_39_GM001260 and YT_bin_39_GM001261)
   Rhea 17661, 17662; KEGG R00405; MetaNetX MNXR104635

3. FRD, EC 1.3.5.1
   FADH2 + Fumarate -> FAD + Succinate  (cytosol)
   Genes: YT_bin_39_GM001258 and YT_bin_39_GM001259
   Rhea 30343, 30344; KEGG R00408; MetaNetX MNXR99636

4. Fumarate reductase (FRD2)
   Fumarate + Menaquinol 8 -> Menaquinone 8 + Succinate  (cytosol)
   Genes: YT_bin_39_GM001258 or (YT_bin_39_GM001258 and YT_bin_39_GM001259)
   Rhea 29215, 29216; MetaNetX MNXR99637

5. Fumarate reductase (FRD3), EC 1.3.99.1
   2-Demethylmenaquinol 8 + Fumarate -> 2-Demethylmenaquinone 8 + Succinate  (cytosol)
   Genes: YT_bin_39_GM001258 or (YT_bin_39_GM001258 and YT_bin_39_GM001259)
   MetaNetX MNXR99639

6. Fumarase (FUM), EC 4.2.1.2
   Fumarate + H2O <-> L-Malate  (cytosol)
   Genes: YT_bin_39_GM000294
   Rhea 12460, 12461; KEGG R01082; MetaNetX MNXR99705

7. Malate dehydrogenase (MDH), EC 1.1.1.299, 1.1.1.37
   L-Malate + NAD+ <-> H+ + NADH + Oxaloacetate  (cytosol)
   Genes: YT_bin_39_GM002034
   Rhea 21432, 21433; KEGG R00342; MetaNetX MNXR101439

8. Citrate synthase (CS), EC 2.3.3.1, 2.3.3.16, 2.3.3.3
   Acetyl-CoA + H2O + Oxaloacetate -> Citrate + CoA + H+  (cytosol)
   Genes: YT_bin_39_GM001264
   Rhea 16845, 16846; KEGG R00351; MetaNetX MNXR96920

9. Aconitate hydratase (ACONT), EC 4.2.1.3
   Citrate <-> Isocitrate  (cytosol)
   Genes: YT_bin_39_GM001569 or YT_bin_39_GM001877
   Rhea 10336, 10337; KEGG R01324; MetaNetX MNXR95384

10. Aconitase (half-reaction B, Isocitrate hydro-lyase) (ACONTb), EC 4.2.1.3
   Cis-Aconitate + H2O <-> Isocitrate  (cytosol)
   Genes: YT_bin_39_GM000293 or YT_bin_39_GM001569
   Rhea 22144, 22145; KEGG R01900; MetaNetX MNXR95387

11. Isocitrate dehydrogenase (NADP) (ICDHyr), EC 1.1.1.42
   Isocitrate + NADP+ <-> 2-Oxoglutarate + CO2 + NADPH  (cytosol)
   Genes: YT_bin_39_GM000852
   Rhea 19629, 19630; KEGG R00267; MetaNetX MNXR100781

12. 2-Oxogluterate dehydrogenase (AKGDH), EC 1.2.1.52, 1.2.4.2, 1.8.1.4, 2.3.1.61
   2-Oxoglutarate + CoA + NAD+ -> CO2 + NADH + Succinyl-CoA  (cytosol)
   Genes: YT_bin_39_GM001263 or YT_bin_39_GM001606 or (YT_bin_39_GM001262 and YT_bin_39_GM001263) or (YT_bin_39_GM001263 and YT_bin_39_GM001954) or (YT_bin_39_GM001262 and YT_bin_39_GM001263 and YT_bin_39_GM001954)
   Rhea 27786, 27787; KEGG R08549; MetaNetX MNXR95655

13. Aconitase (half-reaction A, Citrate hydro-lyase) (ACONTa), EC 4.2.1.3
   Citrate <-> Cis-Aconitate + H2O  (cytosol)
   Genes: YT_bin_39_GM000293 or YT_bin_39_GM001569
   Rhea 10228, 10229; KEGG R01325; MetaNetX MNXR95386

14. Succinate dehydrogenase (SUCD1), EC 1.3.5.1
   FADH2 + Fumarate -> FAD + Succinate  (cytosol)
   Genes: YT_bin_39_GM001258 and YT_bin_39_GM001259
   Rhea 30343, 30344; KEGG R00408; MetaNetX MNXR99636

Genes: YT_bin_39_GM001569, YT_bin_39_GM001877, YT_bin_39_GM000293, YT_bin_39_GM001263, YT_bin_39_GM001606, YT_bin_39_GM001262, YT_bin_39_GM001954, YT_bin_39_GM001264, YT_bin_39_GM001258, YT_bin_39_GM001259, YT_bin_39_GM000294, YT_bin_39_GM000852, YT_bin_39_GM002034, YT_bin_39_GM001261, YT_bin_39_GM001260